Pathway: Phenylalanine metabolism - Pseudomonas sp. W03
KEGG pathway pswo00360
Organism: Pseudomonas sp. W03 (Prokaryotes > Bacteria > other Gammaproteobacteria > Pseudomonas)
Genes are placed on KEGG's reference pathway by orthology. The organism may not use every step.
Class: Metabolism > Amino acid metabolism

Phenylacetate degradation, phenylaxetate => acetyl-CoA/succinyl-CoA (module M00878, partly present):
(1) Phenylacetic acid => Phenylacetyl-CoA. ATP + Phenylacetic acid + CoA <=> AMP + Diphosphate + Phenylacetyl-CoA (R02539, EC 6.2.1.30). Catalysed by phenylacetate-CoA ligase: paaK (SD196_15215).
(2) Phenylacetyl-CoA => 2-(1,2-Epoxy-1,2-dihydrophenyl)acetyl-CoA. Phenylacetyl-CoA + Oxygen + NADPH + H+ <=> 2-(1,2-Epoxy-1,2-dihydrophenyl)acetyl-CoA + H2O + NADP+ (R09838, EC 1.14.13.149). Catalysed by ring-1,2-phenylacetyl-CoA epoxidase subunit PaaA: paaA (SD196_15225); ring-1,2-phenylacetyl-CoA epoxidase subunit PaaB: paaB (SD196_15230); ring-1,2-phenylacetyl-CoA epoxidase subunit PaaC: paaC (SD196_15235); ring-1,2-phenylacetyl-CoA epoxidase subunit PaaD: paaD (SD196_15240); ring-1,2-phenylacetyl-CoA epoxidase subunit PaaE: paaE (SD196_15245).
(3) 2-(1,2-Epoxy-1,2-dihydrophenyl)acetyl-CoA <=> 2-Oxepin-2(3H)-ylideneacetyl-CoA (R09837, EC 5.3.3.18). Catalysed by 2-(1,2-epoxy-1,2-dihydrophenyl)acetyl-CoA isomerase: paaG (SD196_15195), SD196_27210.
(4) 2-Oxepin-2(3H)-ylideneacetyl-CoA => 3-Oxo-5,6-dehydrosuberyl-CoA semialdehyde. 2-Oxepin-2(3H)-ylideneacetyl-CoA + H2O <=> 3-Oxo-5,6-dehydrosuberyl-CoA semialdehyde (R09836, EC 3.3.2.12). Catalysed by oxepin-CoA hydrolase / 3-oxo-5,6-dehydrosuberyl-CoA semialdehyde dehydrogenase: paaZ (SD196_15250).
(5) 3-Oxo-5,6-dehydrosuberyl-CoA semialdehyde => 3-Oxo-5,6-dehydrosuberyl-CoA. 3-Oxo-5,6-dehydrosuberyl-CoA semialdehyde + NADP+ + H2O <=> 3-Oxo-5,6-dehydrosuberyl-CoA + NADPH + H+ (R09820, EC 1.2.1.91). Catalysed by oxepin-CoA hydrolase / 3-oxo-5,6-dehydrosuberyl-CoA semialdehyde dehydrogenase: paaZ.
(6) 3-Oxo-5,6-dehydrosuberyl-CoA => 5-Carboxy-2-pentenoyl-CoA. 3-Oxo-5,6-dehydrosuberyl-CoA + CoA <=> 5-Carboxy-2-pentenoyl-CoA + Acetyl-CoA (R09839, EC 2.3.1.223). Catalysed by 2-(1,2-epoxy-1,2-dihydrophenyl)acetyl-CoA isomerase: paaG, SD196_27210.
(7) 5-Carboxy-2-pentenoyl-CoA => (3S)-3-Hydroxyadipyl-CoA. 5-Carboxy-2-pentenoyl-CoA + H2O <=> (3S)-3-Hydroxyadipyl-CoA (R06942, EC 4.2.1.17). Catalysed by enoyl-CoA hydratase: paaF (SD196_15190).
(8) (3S)-3-Hydroxyadipyl-CoA => 3-Oxoadipyl-CoA. (3S)-3-Hydroxyadipyl-CoA + NAD+ <=> 3-Oxoadipyl-CoA + NADH + H+ (R06941, EC 1.1.1.157). Catalysed by 3-hydroxybutyryl-CoA dehydrogenase: SD196_00285, paaH (SD196_15200).
(9) 3-Oxoadipyl-CoA => Succinyl-CoA. Reaction R00829. No gene is listed for this step.

Further reactions:
* trans-3-Hydroxycinnamate => trans-2,3-Dihydroxycinnamate. trans-3-Hydroxycinnamate + Oxygen + NADH + H+ <=> trans-2,3-Dihydroxycinnamate + H2O + NAD+ (R06787, EC 1.14.13.127). Catalysed by 3-(3-hydroxy-phenyl)propionate hydroxylase: SD196_12120.
* 2-Hydroxy-2,4-pentadienoate => 4-Hydroxy-2-oxopentanoate. 2-Hydroxy-2,4-pentadienoate + H2O <=> 4-Hydroxy-2-oxopentanoate (R02601, EC 4.2.1.80). Catalysed by 2-keto-4-pentenoate hydratase: SD196_19700.
* 4-Hydroxy-2-oxopentanoate => Acetaldehyde. Acetaldehyde + Pyruvate <=> 4-Hydroxy-2-oxopentanoate (R00750, EC 4.1.3.39). Catalysed by 4-hydroxy 2-oxovalerate aldolase: SD196_24695.
* 3-(3-Hydroxyphenyl)propanoic acid => 3-(2,3-Dihydroxyphenyl)propanoate. 3-(3-Hydroxyphenyl)propanoic acid + Oxygen + NADH + H+ <=> 3-(2,3-Dihydroxyphenyl)propanoate + H2O + NAD+ (R06786, EC 1.14.13.127). Catalysed by 3-(3-hydroxy-phenyl)propionate hydroxylase: SD196_12120.
* Phenylacetyl-CoA => Phenylacetic acid. Phenylacetyl-CoA + H2O <=> Phenylacetic acid + CoA (R09840, EC 3.1.2.-). Catalysed by acyl-CoA thioesterase: paaI (SD196_15205).
* Phenylpyruvate <=> L-Phenylalanine. L-Phenylalanine + 2-Oxoglutarate <=> Phenylpyruvate + L-Glutamate (R00694, EC 2.6.1.1, 2.6.1.57, 2.6.1.9). Catalysed by aspartate aminotransferase: SD196_19685; histidinol-phosphate aminotransferase: hisC (SD196_05255), hisC (SD196_08455); aromatic-amino-acid transaminase: SD196_19400.
* D-Phenylalanine => Phenylpyruvate. D-Phenylalanine + H2O + Quinone <=> Phenylpyruvate + Ammonia + Hydroquinone (R01374, EC 1.4.5.1). Catalysed by D-amino-acid dehydrogenase: SD196_25105, dadA (SD196_26385).
* Phenylpyruvate => 2-Hydroxyphenylacetate. Phenylpyruvate + Oxygen <=> 2-Hydroxyphenylacetate + CO2 (R01372, EC 1.13.11.27). Catalysed by 4-hydroxyphenylpyruvate dioxygenase: hppD (SD196_19770).
* Phenylacetaldehyde <=> Phenylacetic acid. Phenylacetaldehyde + NAD+ + H2O <=> Phenylacetic acid + NADH + H+ (R02536, EC 1.2.1.39). Catalysed by phenylacetaldehyde dehydrogenase: SD196_13240, SD196_15160, SD196_15950.
* 2-Phenylacetamide => Phenylacetic acid. 2-Phenylacetamide + H2O <=> Phenylacetic acid + Ammonia (R02540, EC 3.5.1.4). Catalysed by amidase: SD196_00820, SD196_01475, SD196_15135, SD196_15965.
* L-Phenylalanine => N-Acetyl-L-phenylalanine. Acetyl-CoA + L-Phenylalanine <=> CoA + N-Acetyl-L-phenylalanine (R00693, EC 2.3.1.53). Catalysed by L-phenylalanine/L-methionine N-acetyltransferase: SD196_20080.
* L-Phenylalanine => 2-Phenylacetamide. L-Phenylalanine + Oxygen <=> 2-Phenylacetamide + CO2 (R00698, EC 1.11.1.21). Catalysed by catalase-peroxidase: katG (SD196_14350).
* Phenethylamine <=> Phenylacetaldehyde. Phenethylamine + Oxygen + H2O <=> Phenylacetaldehyde + Ammonia + Hydrogen peroxide (R02613, EC 1.4.3.4). Catalysed by monoamine oxidase: SD196_02020, SD196_09480, SD196_22935.
* L-Phenylalanine => L-Tyrosine. Tetrahydrobiopterin + L-Phenylalanine + Oxygen <=> Dihydrobiopterin + L-Tyrosine + H2O (R01795, EC 1.14.16.1). Catalysed by phenylalanine-4-hydroxylase: phhA (SD196_19675).
